Pathway: Biosynthesis of secondary metabolites - Sphingopyxis sp. EG6 (part 1 of 2)
KEGG pathway speg01110
Organism: Sphingopyxis sp. EG6 (Prokaryotes > Bacteria > Alphaproteobacteria > Sphingopyxis)
Genes are placed on KEGG's reference pathway by orthology. The organism may not use every step.
Only part of this genome's gene assignments is listed here.
Class: Pathway map

Valine/isoleucine biosynthesis, pyruvate => valine / 2-oxobutanoate => isoleucine (module M00019, complete in this genome):
1. Pyruvate <=> (S)-2-Acetolactate. (S)-2-Acetolactate + CO2 <=> 2 Pyruvate (R00226, EC 2.2.1.6). Catalysed by acetolactate synthase I/III small subunit: ilvH (SPYCW_0975).
2. (S)-2-Acetolactate <=> 3-Hydroxy-3-methyl-2-oxobutanoic acid (R05071, EC 1.1.1.86). Catalysed by ketol-acid reductoisomerase: SPYCW_0974.
3. 3-Hydroxy-3-methyl-2-oxobutanoic acid <=> (R)-2,3-Dihydroxy-3-methylbutanoate. (R)-2,3-Dihydroxy-3-methylbutanoate + NADP+ <=> 3-Hydroxy-3-methyl-2-oxobutanoic acid + NADPH + H+ (R04440, EC 1.1.1.86). Catalysed by ketol-acid reductoisomerase: SPYCW_0974.
Alternative to steps 2-3: (S)-2-Acetolactate => (R)-2,3-Dihydroxy-3-methylbutanoate. (R)-2,3-Dihydroxy-3-methylbutanoate + NADP+ <=> (S)-2-Acetolactate + NADPH + H+ (R04439, EC 1.1.1.86). Catalysed by ketol-acid reductoisomerase: SPYCW_0974.
4. (R)-2,3-Dihydroxy-3-methylbutanoate <=> 3-Methyl-2-oxobutanoic acid. (R)-2,3-Dihydroxy-3-methylbutanoate <=> 3-Methyl-2-oxobutanoic acid + H2O (R04441, EC 4.2.1.9). Catalysed by dihydroxy-acid dehydratase: ilvD (SPYCW_1835).
5. 3-Methyl-2-oxobutanoic acid <=> L-Valine. L-Valine + 2-Oxoglutarate <=> 3-Methyl-2-oxobutanoic acid + L-Glutamate (R01214, EC 2.6.1.42). Catalysed by branched-chain amino acid aminotransferase: ilvE2 (SPYCW_0578), SPYCW_1762.
6. New starting compound: 2-Oxobutanoate <=> (S)-2-Aceto-2-hydroxybutanoate. Pyruvate + 2-Oxobutanoate <=> (S)-2-Aceto-2-hydroxybutanoate + CO2 (R08648, EC 2.2.1.6). Catalysed by acetolactate synthase I/III small subunit: ilvH.
7. (S)-2-Aceto-2-hydroxybutanoate <=> (R)-3-Hydroxy-3-methyl-2-oxopentanoate (R05069, EC 1.1.1.86). Catalysed by ketol-acid reductoisomerase: SPYCW_0974.
8. (R)-3-Hydroxy-3-methyl-2-oxopentanoate <=> (R)-2,3-Dihydroxy-3-methylpentanoate. (R)-2,3-Dihydroxy-3-methylpentanoate + NADP+ <=> (R)-3-Hydroxy-3-methyl-2-oxopentanoate + NADPH + H+ (R05068, EC 1.1.1.86). Catalysed by ketol-acid reductoisomerase: SPYCW_0974.
9. (R)-2,3-Dihydroxy-3-methylpentanoate <=> (S)-3-Methyl-2-oxopentanoic acid. (R)-2,3-Dihydroxy-3-methylpentanoate <=> (S)-3-Methyl-2-oxopentanoic acid + H2O (R05070, EC 4.2.1.9). Catalysed by dihydroxy-acid dehydratase: ilvD.
10. (S)-3-Methyl-2-oxopentanoic acid <=> L-Isoleucine. L-Isoleucine + 2-Oxoglutarate <=> (S)-3-Methyl-2-oxopentanoic acid + L-Glutamate (R02199, EC 2.6.1.42). Catalysed by branched-chain amino acid aminotransferase: ilvE2, SPYCW_1762.

Histidine biosynthesis, PRPP => histidine (module M00026, complete in this genome):
1. 5-Phospho-alpha-D-ribose 1-diphosphate <=> 1-(5-Phospho-D-ribosyl)-ATP. 1-(5-Phospho-D-ribosyl)-ATP + Diphosphate <=> ATP + 5-Phospho-alpha-D-ribose 1-diphosphate (R01071, EC 2.4.2.17). Catalysed by ATP phosphoribosyltransferase: hisG (SPYCW_1089); ATP phosphoribosyltransferase regulatory subunit: SPYCW_0698.
2. 1-(5-Phospho-D-ribosyl)-ATP <=> Phosphoribosyl-AMP. 1-(5-Phospho-D-ribosyl)-ATP + H2O <=> Phosphoribosyl-AMP + Diphosphate (R04035, EC 3.6.1.31). Catalysed by phosphoribosyl-ATP pyrophosphohydrolase: SPYCW_3016.
3. Phosphoribosyl-AMP <=> 5-(5-Phospho-D-ribosylaminoformimino)-1-(5-phosphoribosyl)-imidazole-4-carboxamide. Phosphoribosyl-AMP + H2O <=> 5-(5-Phospho-D-ribosylaminoformimino)-1-(5-phosphoribosyl)-imidazole-4-carboxamide (R04037, EC 3.5.4.19). Catalysed by phosphoribosyl-AMP cyclohydrolase: hisI (SPYCW_1616).
4. 5-(5-Phospho-D-ribosylaminoformimino)-1-(5-phosphoribosyl)-imidazole-4-carboxamide <=> N-(5'-Phospho-D-1'-ribulosylformimino)-5-amino-1-(5''-phospho-D-ribosyl)-4-imidazolecarboxamide (R04640, EC 5.3.1.16). Catalysed by phosphoribosylformimino-5-aminoimidazole carboxamide ribotide isomerase: SPYCW_0161.
5. N-(5'-Phospho-D-1'-ribulosylformimino)-5-amino-1-(5''-phospho-D-ribosyl)-4-imidazolecarboxamide <=> D-erythro-1-(Imidazol-4-yl)glycerol 3-phosphate. N-(5'-Phospho-D-1'-ribulosylformimino)-5-amino-1-(5''-phospho-D-ribosyl)-4-imidazolecarboxamide + L-Glutamine <=> D-erythro-1-(Imidazol-4-yl)glycerol 3-phosphate + 1-(5'-Phosphoribosyl)-5-amino-4-imidazolecarboxamide + L-Glutamate (R04558, EC 4.3.2.10). Catalysed by imidazole glycerol-phosphate synthase subunit HisF: hisF (SPYCW_0162); imidazole glycerol-phosphate synthase subunit HisH: hisH (SPYCW_0160).
6. D-erythro-1-(Imidazol-4-yl)glycerol 3-phosphate <=> 3-(Imidazol-4-yl)-2-oxopropyl phosphate. D-erythro-1-(Imidazol-4-yl)glycerol 3-phosphate <=> 3-(Imidazol-4-yl)-2-oxopropyl phosphate + H2O (R03457, EC 4.2.1.19). Catalysed by imidazoleglycerol-phosphate dehydratase: hisB (SPYCW_0159).
7. 3-(Imidazol-4-yl)-2-oxopropyl phosphate <=> L-Histidinol phosphate. L-Histidinol phosphate + 2-Oxoglutarate <=> 3-(Imidazol-4-yl)-2-oxopropyl phosphate + L-Glutamate (R03243, EC 2.6.1.9). Catalysed by histidinol-phosphate aminotransferase: SPYCW_3192.
8. L-Histidinol phosphate <=> L-Histidinol. L-Histidinol phosphate + H2O <=> L-Histidinol + Orthophosphate (R03013, EC 3.1.3.15). Catalysed by histidinol-phosphatase: SPYCW_3302.
9. L-Histidinol <=> L-Histidinal. L-Histidinol + NAD+ <=> L-Histidinal + NADH + H+ (R03012, EC 1.1.1.23). Catalysed by histidinol dehydrogenase: hisD (SPYCW_1090).
10. L-Histidinal <=> L-Histidine. L-Histidinal + H2O + NAD+ <=> L-Histidine + NADH + H+ (R01163, EC 1.1.1.23). Catalysed by histidinol dehydrogenase: hisD.

Shikimate pathway, phosphoenolpyruvate + erythrose-4P => chorismate (module M00022, complete in this genome):
1. Phosphoenolpyruvate + D-Erythrose 4-phosphate <=> 2-Dehydro-3-deoxy-D-arabino-heptonate 7-phosphate. Phosphoenolpyruvate + D-Erythrose 4-phosphate + H2O <=> 2-Dehydro-3-deoxy-D-arabino-heptonate 7-phosphate + Orthophosphate (R01826, EC 2.5.1.54). Catalysed by 3-deoxy-7-phosphoheptulonate synthase: SPYCW_0500.
2. 2-Dehydro-3-deoxy-D-arabino-heptonate 7-phosphate <=> 3-Dehydroquinate. 2-Dehydro-3-deoxy-D-arabino-heptonate 7-phosphate <=> 3-Dehydroquinate + Orthophosphate (R03083, EC 4.2.3.4). Catalysed by 3-dehydroquinate synthase: aroB (SPYCW_2569).
3. 3-Dehydroquinate <=> 3-Dehydroshikimate. 3-Dehydroquinate <=> 3-Dehydroshikimate + H2O (R03084, EC 4.2.1.10). Catalysed by 3-dehydroquinate dehydratase II: SPYCW_2130.
4. 3-Dehydroshikimate <=> Shikimate. Shikimate + NADP+ <=> 3-Dehydroshikimate + NADPH + H+ (R02413, EC 1.1.1.25). Catalysed by shikimate dehydrogenase: SPYCW_3239.
5. Shikimate <=> Shikimate 3-phosphate. ATP + Shikimate <=> ADP + Shikimate 3-phosphate (R02412, EC 2.7.1.71). Catalysed by shikimate kinase: SPYCW_2568.
6. Shikimate 3-phosphate <=> 5-O-(1-Carboxyvinyl)-3-phosphoshikimate. Phosphoenolpyruvate + Shikimate 3-phosphate <=> Orthophosphate + 5-O-(1-Carboxyvinyl)-3-phosphoshikimate (R03460, EC 2.5.1.19). Catalysed by 3-phosphoshikimate 1-carboxyvinyltransferase: SPYCW_1028.
7. 5-O-(1-Carboxyvinyl)-3-phosphoshikimate <=> Chorismate. 5-O-(1-Carboxyvinyl)-3-phosphoshikimate <=> Chorismate + Orthophosphate (R01714, EC 4.2.3.5). Catalysed by chorismate synthase: SPYCW_0795.

Glyoxylate cycle (module M00012, complete in this genome):
1. Acetyl-CoA + Oxaloacetate <=> Citrate. Citrate + CoA <=> Acetyl-CoA + H2O + Oxaloacetate (R00351, EC 2.3.3.1). Catalysed by citrate synthase: gltA (SPYCW_1866).
2. Citrate <=> cis-Aconitate. Citrate <=> cis-Aconitate + H2O (R01325, EC 4.2.1.3). Catalysed by aconitate hydratase A / 2-methylisocitrate dehydratase: acnA (SPYCW_0268).
3. cis-Aconitate <=> Isocitrate. Isocitrate <=> cis-Aconitate + H2O (R01900, EC 4.2.1.3). Catalysed by aconitate hydratase A / 2-methylisocitrate dehydratase: acnA.
4. Isocitrate <=> Glyoxylate. Isocitrate <=> Succinate + Glyoxylate (R00479, EC 4.1.3.1). Catalysed by isocitrate/methylisocitrate lyase: SPYCW_1207.
5. Acetyl-CoA + Glyoxylate <=> (S)-Malate. (S)-Malate + CoA <=> Acetyl-CoA + H2O + Glyoxylate (R00472, EC 2.3.3.9). Catalysed by malate synthase: glcB (SPYCW_2258).
6. (S)-Malate <=> Oxaloacetate. (S)-Malate + NAD+ <=> Oxaloacetate + NADH + H+ (R00342, EC 1.1.1.37). Catalysed by malate dehydrogenase: SPYCW_0474.

Threonine biosynthesis, aspartate => homoserine => threonine (module M00018, complete in this genome):
1. L-Aspartate <=> 4-Phospho-L-aspartate. ATP + L-Aspartate <=> ADP + 4-Phospho-L-aspartate (R00480, EC 2.7.2.4). Catalysed by aspartate kinase: SPYCW_2427.
2. 4-Phospho-L-aspartate <=> L-Aspartate 4-semialdehyde. L-Aspartate 4-semialdehyde + Orthophosphate + NADP+ <=> 4-Phospho-L-aspartate + NADPH + H+ (R02291, EC 1.2.1.11). Catalysed by aspartate-semialdehyde dehydrogenase: asd (SPYCW_2794).
3. L-Aspartate 4-semialdehyde <=> L-Homoserine. L-Homoserine + NAD+ <=> L-Aspartate 4-semialdehyde + NADH + H+ (R01773, EC 1.1.1.3). Catalysed by homoserine dehydrogenase: SPYCW_3426. Alternatively: L-Homoserine + NADP+ <=> L-Aspartate 4-semialdehyde + NADPH + H+ (R01775, EC 1.1.1.3). Catalysed by homoserine dehydrogenase: SPYCW_3426.
4. L-Homoserine <=> O-Phospho-L-homoserine. ATP + L-Homoserine <=> ADP + O-Phospho-L-homoserine (R01771, EC 2.7.1.39). Catalysed by homoserine kinase type II: SPYCW_1891.
5. O-Phospho-L-homoserine <=> L-Threonine. O-Phospho-L-homoserine + H2O <=> L-Threonine + Orthophosphate (R01466, EC 4.2.3.1). Catalysed by threonine synthase: SPYCW_2075.

Lycopene biosynthesis, geranylgeranyl-PP => lycopene (module M00097, complete in this genome):
1. Geranylgeranyl diphosphate <=> Prephytoene diphosphate. 2 Geranylgeranyl diphosphate <=> Diphosphate + Prephytoene diphosphate (R02065, EC 2.5.1.32). Catalysed by 15-cis-phytoene synthase: SPYCW_0245.
2. Prephytoene diphosphate <=> 15-cis-Phytoene. Prephytoene diphosphate <=> Diphosphate + 15-cis-Phytoene (R04218, EC 2.5.1.32). Catalysed by 15-cis-phytoene synthase: SPYCW_0245.
3. 15-cis-Phytoene <=> 15,9'-dicis-Phytofluene. Reaction R09653.
4. 15,9'-dicis-Phytofluene <=> 9,15,9'-tricis-zeta-Carotene. Reaction R09654.
5. 9,15,9'-tricis-zeta-Carotene <=> 9,9'-dicis-zeta-Carotene. Reaction R09655.
6. 9,9'-dicis-zeta-Carotene <=> 7,9,9'-tricis-Neurosporene. Reaction R09656.
7. 7,9,9'-tricis-Neurosporene <=> 7,9,7',9'-tetracis-Lycopene. Reaction R09658.
8. 7,9,7',9'-tetracis-Lycopene <=> Lycopene. Reaction R07512.
9. From the product of step 2: 15-cis-Phytoene <=> all-trans-Phytofluene. 15-cis-Phytoene + Acceptor <=> all-trans-Phytofluene + Reduced acceptor (R09692, EC 1.3.99.28, 1.3.99.29, 1.3.99.31). Catalysed by phytoene desaturase: SPYCW_0243.
10. all-trans-Phytofluene <=> all-trans-zeta-Carotene. all-trans-Phytofluene + Acceptor <=> all-trans-zeta-Carotene + Reduced acceptor (R04787, EC 1.3.99.28, 1.3.99.29, 1.3.99.31). Catalysed by phytoene desaturase: SPYCW_0243.
11. all-trans-zeta-Carotene <=> all-trans-Neurosporene. all-trans-zeta-Carotene + Reduced acceptor + Oxygen <=> all-trans-Neurosporene + 2 H2O + Acceptor (R04798, EC 1.3.99.26, 1.3.99.28, 1.3.99.31). Catalysed by phytoene desaturase: SPYCW_0243.
12. all-trans-Neurosporene <=> Lycopene. all-trans-Neurosporene + Reduced acceptor + Oxygen <=> Lycopene + Acceptor + 2 H2O (R04800, EC 1.3.99.26, 1.3.99.31). Catalysed by phytoene desaturase: SPYCW_0243.

Tryptophan biosynthesis, chorismate => tryptophan (module M00023, complete in this genome):
1. Chorismate <=> Anthranilate. Chorismate + Ammonia <=> Anthranilate + Pyruvate + H2O (R00985, EC 4.1.3.27). Catalysed by anthranilate synthase component I: SPYCW_1856; anthranilate synthase component II: SPYCW_1858. Alternatively: Chorismate + L-Glutamine <=> Anthranilate + Pyruvate + L-Glutamate (R00986, EC 4.1.3.27). Catalysed by anthranilate synthase component I: SPYCW_1856; anthranilate synthase component II: SPYCW_1858.
2. Anthranilate <=> N-(5-Phospho-D-ribosyl)anthranilate. Reaction R01073.
3. N-(5-Phospho-D-ribosyl)anthranilate <=> 1-(2-Carboxyphenylamino)-1-deoxy-D-ribulose 5-phosphate (R03509, EC 5.3.1.24). Catalysed by phosphoribosylanthranilate isomerase: SPYCW_1559.
4. 1-(2-Carboxyphenylamino)-1-deoxy-D-ribulose 5-phosphate <=> Indoleglycerol phosphate. 1-(2-Carboxyphenylamino)-1-deoxy-D-ribulose 5-phosphate <=> Indoleglycerol phosphate + CO2 + H2O (R03508, EC 4.1.1.48). Catalysed by indole-3-glycerol phosphate synthase: SPYCW_1860.
5. Indoleglycerol phosphate <=> L-Tryptophan. L-Serine + Indoleglycerol phosphate <=> L-Tryptophan + D-Glyceraldehyde 3-phosphate + H2O (R02722, EC 4.2.1.20). Catalysed by tryptophan synthase alpha chain: trpA (SPYCW_1561).

Leucine biosynthesis, 2-oxoisovalerate => 2-oxoisocaproate (module M00432, complete in this genome):
1. 3-Methyl-2-oxobutanoic acid + Acetyl-CoA <=> alpha-Isopropylmalate. alpha-Isopropylmalate + CoA <=> Acetyl-CoA + 3-Methyl-2-oxobutanoic acid + H2O (R01213, EC 2.3.3.13). Catalysed by 2-isopropylmalate synthase: SPYCW_0963.
2. alpha-Isopropylmalate <=> (2R,3S)-3-Isopropylmalate. alpha-Isopropylmalate <=> 2-Isopropylmaleate + H2O (R03968, EC 4.2.1.33). Catalysed by 3-isopropylmalate/(R)-2-methylmalate dehydratase large subunit: SPYCW_0331; 3-isopropylmalate/(R)-2-methylmalate dehydratase small subunit: SPYCW_0329. Then: (2R,3S)-3-Isopropylmalate <=> 2-Isopropylmaleate + H2O (R04001, EC 4.2.1.33). Catalysed by 3-isopropylmalate/(R)-2-methylmalate dehydratase large subunit: SPYCW_0331; 3-isopropylmalate/(R)-2-methylmalate dehydratase small subunit: SPYCW_0329.
3. (2R,3S)-3-Isopropylmalate => 4-Methyl-2-oxopentanoate. (2R,3S)-3-Isopropylmalate + NAD+ <=> (2S)-2-Isopropyl-3-oxosuccinate + NADH + H+ (R04426, EC 1.1.1.85). Catalysed by 3-isopropylmalate dehydrogenase: leuB (SPYCW_1412). Then: 4-Methyl-2-oxopentanoate + CO2 <=> (2S)-2-Isopropyl-3-oxosuccinate (R01652). Non-enzymatic.

Zeaxanthin biosynthesis, lycopene => beta-carotene => zeaxanthin (module M01045, complete in this genome):
1. Lycopene <=> gamma-Carotene (R05341, EC 5.5.1.19). Catalysed by lycopene beta-cyclase: SPYCW_0242.
2. gamma-Carotene <=> beta-Carotene (R03824, EC 5.5.1.19). Catalysed by lycopene beta-cyclase: SPYCW_0242.
3. beta-Carotene <=> beta-Cryptoxanthin. beta-Carotene + 2 Reduced ferredoxin + H+ + Oxygen <=> beta-Cryptoxanthin + 2 Oxidized ferredoxin + H2O (R07558, EC 1.14.15.24). Catalysed by beta-carotene 3-hydroxylase: SPYCW_0332.
4. beta-Cryptoxanthin <=> Zeaxanthin. beta-Cryptoxanthin + 2 Reduced ferredoxin + H+ + Oxygen <=> Zeaxanthin + 2 Oxidized ferredoxin + H2O (R07559, EC 1.14.15.24). Catalysed by beta-carotene 3-hydroxylase: SPYCW_0332.

Cysteine biosynthesis, serine => cysteine (module M00021, complete in this genome):
1. L-Serine <=> O-Acetyl-L-serine. L-Serine + Acetyl-CoA <=> O-Acetyl-L-serine + CoA (R00586, EC 2.3.1.30). Catalysed by serine O-acetyltransferase: SPYCW_1171.
2. O-Acetyl-L-serine + Hydrogen sulfide <=> L-Cysteine. O-Acetyl-L-serine + Hydrogen sulfide <=> L-Cysteine + Acetate (R00897, EC 2.5.1.47). Catalysed by cysteine synthase: cysK4 (SPYCW_1584), SPYCW_2213.

Heme biosynthesis, plants and bacteria, glutamate => heme (module M00121, partly present):
1. L-Glutamate <=> L-Glutamyl-tRNA(Glu). tRNA(Glu) + L-Glutamate + ATP <=> L-Glutamyl-tRNA(Glu) + Diphosphate + AMP (R05578, EC 6.1.1.17). Catalysed by glutamyl-tRNA synthetase: SPYCW_1865, gltX (SPYCW_3309).
2. L-Glutamyl-tRNA(Glu) <=> (S)-4-Amino-5-oxopentanoate. Reaction R04109.
3. (S)-4-Amino-5-oxopentanoate <=> 5-Aminolevulinate. 5-Aminolevulinate <=> (S)-4-Amino-5-oxopentanoate (R02272, EC 5.4.3.8). Catalysed by glutamate-1-semialdehyde 2,1-aminomutase: SPYCW_1908.
4. 5-Aminolevulinate <=> Porphobilinogen. 2 5-Aminolevulinate <=> Porphobilinogen + 2 H2O (R00036, EC 4.2.1.24). Catalysed by porphobilinogen synthase: SPYCW_2816.
5. Porphobilinogen <=> Hydroxymethylbilane. 4 Porphobilinogen + H2O <=> Hydroxymethylbilane + 4 Ammonia (R00084, EC 2.5.1.61). Catalysed by hydroxymethylbilane synthase: hemC (SPYCW_3202).
6. Hydroxymethylbilane <=> Uroporphyrinogen III. Hydroxymethylbilane <=> Uroporphyrinogen III + H2O (R03165, EC 4.2.1.75). Catalysed by uroporphyrinogen-III synthase: SPYCW_3201.
7. Uroporphyrinogen III <=> Coproporphyrinogen III. Uroporphyrinogen III <=> Coproporphyrinogen III + 4 CO2 (R03197, EC 4.1.1.37). Catalysed by uroporphyrinogen decarboxylase: hemE (SPYCW_3236).
8. Coproporphyrinogen III <=> Protoporphyrinogen IX. Coproporphyrinogen III + Oxygen <=> Protoporphyrinogen IX + 2 CO2 + 2 H2O (R03220, EC 1.3.3.3). Catalysed by coproporphyrinogen III oxidase: SPYCW_1279. Alternatively: Coproporphyrinogen III + 2 S-Adenosyl-L-methionine <=> Protoporphyrinogen IX + 2 CO2 + 2 L-Methionine + 2 5'-Deoxyadenosine (R06895, EC 1.3.98.3). Catalysed by oxygen-independent coproporphyrinogen III oxidase: SPYCW_2033.
9. Protoporphyrinogen IX => Protoporphyrin. Protoporphyrinogen IX + 3 Acceptor <=> Protoporphyrin + 3 Reduced acceptor (R12605, EC 1.3.99.-). Catalysed by protoporphyrinogen IX oxidase: SPYCW_3235.
10. Protoporphyrin <=> Heme. Protoporphyrin + Fe2+ <=> Heme + 2 H+ (R00310, EC 4.98.1.1). Catalysed by protoporphyrin/coproporphyrin ferrochelatase: SPYCW_0087.

C5 isoprenoid biosynthesis, non-mevalonate pathway (module M00096, partly present):
1. D-Glyceraldehyde 3-phosphate + Pyruvate <=> 1-Deoxy-D-xylulose 5-phosphate. Pyruvate + D-Glyceraldehyde 3-phosphate <=> 1-Deoxy-D-xylulose 5-phosphate + CO2 (R05636, EC 2.2.1.7). Catalysed by 1-deoxy-D-xylulose-5-phosphate synthase: dxs (SPYCW_2981).
2. 1-Deoxy-D-xylulose 5-phosphate <=> 2-C-Methyl-D-erythritol 4-phosphate. 2-C-Methyl-D-erythritol 4-phosphate + NADP+ <=> 1-Deoxy-D-xylulose 5-phosphate + NADPH + H+ (R05688, EC 1.1.1.267). Catalysed by 1-deoxy-D-xylulose-5-phosphate reductoisomerase: SPYCW_2280.
3. 2-C-Methyl-D-erythritol 4-phosphate <=> 4-(Cytidine 5'-diphospho)-2-C-methyl-D-erythritol. 2-C-Methyl-D-erythritol 4-phosphate + CTP <=> 4-(Cytidine 5'-diphospho)-2-C-methyl-D-erythritol + Diphosphate (R05633, EC 2.7.7.60). Catalysed by 2-C-methyl-D-erythritol 4-phosphate cytidylyltransferase / 2-C-methyl-D-erythritol 2,4-cyclodiphosphate synthase: SPYCW_1367.
4. 4-(Cytidine 5'-diphospho)-2-C-methyl-D-erythritol <=> 2-Phospho-4-(cytidine 5'-diphospho)-2-C-methyl-D-erythritol. 4-(Cytidine 5'-diphospho)-2-C-methyl-D-erythritol + ATP <=> 2-Phospho-4-(cytidine 5'-diphospho)-2-C-methyl-D-erythritol + ADP (R05634, EC 2.7.1.148). Catalysed by 4-diphosphocytidyl-2-C-methyl-D-erythritol kinase: SPYCW_1837.
5. 2-Phospho-4-(cytidine 5'-diphospho)-2-C-methyl-D-erythritol <=> 2-C-Methyl-D-erythritol 2,4-cyclodiphosphate. 2-Phospho-4-(cytidine 5'-diphospho)-2-C-methyl-D-erythritol <=> 2-C-Methyl-D-erythritol 2,4-cyclodiphosphate + CMP (R05637, EC 4.6.1.12). Catalysed by 2-C-methyl-D-erythritol 4-phosphate cytidylyltransferase / 2-C-methyl-D-erythritol 2,4-cyclodiphosphate synthase: SPYCW_1367.
6. 2-C-Methyl-D-erythritol 2,4-cyclodiphosphate <=> 1-Hydroxy-2-methyl-2-butenyl 4-diphosphate. 2-C-Methyl-D-erythritol 2,4-cyclodiphosphate + 2 Reduced ferredoxin <=> 1-Hydroxy-2-methyl-2-butenyl 4-diphosphate + H2O + 2 Oxidized ferredoxin (R08689, EC 1.17.7.1). Catalysed by (E)-4-hydroxy-3-methylbut-2-enyl-diphosphate synthase: ispG (SPYCW_2637). Alternatively: 1-Hydroxy-2-methyl-2-butenyl 4-diphosphate + H2O + Oxidized flavodoxin <=> 2-C-Methyl-D-erythritol 2,4-cyclodiphosphate + Reduced flavodoxin (R10859, EC 1.17.7.3). Catalysed by (E)-4-hydroxy-3-methylbut-2-enyl-diphosphate synthase: ispG.
7. 1-Hydroxy-2-methyl-2-butenyl 4-diphosphate <=> Isopentenyl diphosphate. 1-Hydroxy-2-methyl-2-butenyl 4-diphosphate + 2 Reduced ferredoxin + 2 H+ <=> Isopentenyl diphosphate + 2 Oxidized ferredoxin + H2O (R05884, EC 1.17.7.4). Catalysed by 4-hydroxy-3-methylbut-2-en-1-yl diphosphate reductase: SPYCW_1890.
8. Isopentenyl diphosphate <=> Dimethylallyl diphosphate. Reaction R01123.

Siroheme biosynthesis, glutamyl-tRNA => siroheme (module M00846, partly present):
1. L-Glutamyl-tRNA(Glu) <=> (S)-4-Amino-5-oxopentanoate. Reaction R04109.
2. (S)-4-Amino-5-oxopentanoate <=> 5-Aminolevulinate. Reaction R02272 (SPYCW_1908), as in step 3 of module M00121.
3. 5-Aminolevulinate <=> Porphobilinogen. Reaction R00036 (SPYCW_2816), as in step 4 of module M00121.
4. Porphobilinogen <=> Hydroxymethylbilane. Reaction R00084 (hemC), as in step 5 of module M00121.
5. Hydroxymethylbilane <=> Uroporphyrinogen III. Reaction R03165 (SPYCW_3201), as in step 6 of module M00121.
6. Uroporphyrinogen III <=> Precorrin 2. 2 S-Adenosyl-L-methionine + Uroporphyrinogen III <=> 2 S-Adenosyl-L-homocysteine + Precorrin 2 (R03194, EC 2.1.1.107). Catalysed by uroporphyrin-III C-methyltransferase / precorrin-2 dehydrogenase / sirohydrochlorin ferrochelatase: SPYCW_2688; uroporphyrin-III C-methyltransferase: SPYCW_1113.
7. Precorrin 2 <=> Sirohydrochlorin. Precorrin 2 + NAD+ <=> Sirohydrochlorin + NADH + H+ (R03947, EC 1.3.1.76). Catalysed by uroporphyrin-III C-methyltransferase / precorrin-2 dehydrogenase / sirohydrochlorin ferrochelatase: SPYCW_2688.
8. Sirohydrochlorin <=> Siroheme. Siroheme + 2 H+ <=> Fe2+ + Sirohydrochlorin (R02864, EC 4.99.1.4). Catalysed by uroporphyrin-III C-methyltransferase / precorrin-2 dehydrogenase / sirohydrochlorin ferrochelatase: SPYCW_2688.

Lysine biosynthesis, DAP aminotransferase pathway, aspartate => lysine (module M00527, partly present):
1. L-Aspartate <=> 4-Phospho-L-aspartate. Reaction R00480 (SPYCW_2427), as in step 1 of module M00018.
2. 4-Phospho-L-aspartate <=> L-Aspartate 4-semialdehyde. Reaction R02291 (asd), as in step 2 of module M00018.
3. L-Aspartate 4-semialdehyde <=> (2S,4S)-4-Hydroxy-2,3,4,5-tetrahydrodipicolinate. L-Aspartate 4-semialdehyde + Pyruvate <=> (2S,4S)-4-Hydroxy-2,3,4,5-tetrahydrodipicolinate + H2O (R10147, EC 4.3.3.7). Catalysed by 4-hydroxy-tetrahydrodipicolinate synthase: SPYCW_0908.
4. (2S,4S)-4-Hydroxy-2,3,4,5-tetrahydrodipicolinate <=> 2,3,4,5-Tetrahydrodipicolinate. 2,3,4,5-Tetrahydrodipicolinate + NAD+ + H2O <=> (2S,4S)-4-Hydroxy-2,3,4,5-tetrahydrodipicolinate + NADH + H+ (R04198, EC 1.17.1.8). Catalysed by 4-hydroxy-tetrahydrodipicolinate reductase: SPYCW_3695. Alternatively: 2,3,4,5-Tetrahydrodipicolinate + NADP+ + H2O <=> (2S,4S)-4-Hydroxy-2,3,4,5-tetrahydrodipicolinate + NADPH + H+ (R04199, EC 1.17.1.8). Catalysed by 4-hydroxy-tetrahydrodipicolinate reductase: SPYCW_3695.
5. 2,3,4,5-Tetrahydrodipicolinate <=> LL-2,6-Diaminoheptanedioate. Reaction R07613.
6. LL-2,6-Diaminoheptanedioate <=> meso-2,6-Diaminoheptanedioate (R02735, EC 5.1.1.7). Catalysed by diaminopimelate epimerase: dapF (SPYCW_2808).
7. meso-2,6-Diaminoheptanedioate <=> L-Lysine. Reaction R00451.

Riboflavin biosynthesis, plants and bacteria, GTP => riboflavin/FMN/FAD (module M00125, partly present):
1. GTP <=> 2,5-Diamino-6-(5-phospho-D-ribosylamino)pyrimidin-4(3H)-one. GTP + 4 H2O <=> Formate + 2,5-Diamino-6-(5-phospho-D-ribosylamino)pyrimidin-4(3H)-one + 2 Orthophosphate (R00425, EC 3.5.4.25). Catalysed by GTP cyclohydrolase II: SPYCW_3455; 3,4-dihydroxy 2-butanone 4-phosphate synthase / GTP cyclohydrolase II: SPYCW_3342.
2. 2,5-Diamino-6-(5-phospho-D-ribosylamino)pyrimidin-4(3H)-one <=> 5-Amino-6-(5'-phosphoribosylamino)uracil. 2,5-Diamino-6-(5-phospho-D-ribosylamino)pyrimidin-4(3H)-one + H2O <=> 5-Amino-6-(5'-phosphoribosylamino)uracil + Ammonia (R03459, EC 3.5.4.26). Catalysed by diaminohydroxyphosphoribosylaminopyrimidine deaminase / 5-amino-6-(5-phosphoribosylamino)uracil reductase: SPYCW_3331.
3. 5-Amino-6-(5'-phosphoribosylamino)uracil <=> 5-Amino-6-(5'-phospho-D-ribitylamino)uracil. 5-Amino-6-(5'-phospho-D-ribitylamino)uracil + NADP+ <=> 5-Amino-6-(5'-phosphoribosylamino)uracil + NADPH + H+ (R03458, EC 1.1.1.193). Catalysed by diaminohydroxyphosphoribosylaminopyrimidine deaminase / 5-amino-6-(5-phosphoribosylamino)uracil reductase: SPYCW_3331.
4. 5-Amino-6-(5'-phospho-D-ribitylamino)uracil <=> 5-Amino-6-(1-D-ribitylamino)uracil. Reaction R07280.
5. New starting compound: D-Ribulose 5-phosphate <=> L-3,4-Dihydroxybutan-2-one 4-phosphate. D-Ribulose 5-phosphate <=> L-3,4-Dihydroxybutan-2-one 4-phosphate + Formate (R07281, EC 4.1.99.12). Catalysed by 3,4-dihydroxy 2-butanone 4-phosphate synthase / GTP cyclohydrolase II: SPYCW_3342.
6. 5-Amino-6-(1-D-ribitylamino)uracil + L-3,4-Dihydroxybutan-2-one 4-phosphate <=> 6,7-Dimethyl-8-(D-ribityl)lumazine. 5-Amino-6-(1-D-ribitylamino)uracil + L-3,4-Dihydroxybutan-2-one 4-phosphate <=> 6,7-Dimethyl-8-(D-ribityl)lumazine + 2 H2O + Orthophosphate (R04457, EC 2.5.1.78). Catalysed by 6,7-dimethyl-8-ribityllumazine synthase: ribH (SPYCW_3341).
7. 6,7-Dimethyl-8-(D-ribityl)lumazine <=> Riboflavin. 2 6,7-Dimethyl-8-(D-ribityl)lumazine <=> Riboflavin + 5-Amino-6-(1-D-ribitylamino)uracil (R00066, EC 2.5.1.9). Catalysed by riboflavin synthase: SPYCW_3332.
8. Riboflavin <=> FMN. Reaction R00549.
9. FMN <=> FAD. Reaction R00161.

Ubiquinone biosynthesis, prokaryotes, chorismate (+ polyprenyl-PP) => ubiquinol (module M00117, partly present):
1. Chorismate <=> 4-Hydroxybenzoate. Reaction R01302.
2. 4-Hydroxybenzoate + all-trans-Polyprenyl diphosphate <=> 4-Hydroxy-3-polyprenylbenzoate. all-trans-Polyprenyl diphosphate + 4-Hydroxybenzoate <=> 4-Hydroxy-3-polyprenylbenzoate + Diphosphate (R05000, EC 2.5.1.39). Catalysed by 4-hydroxybenzoate polyprenyltransferase: ubiA (SPYCW_0044).
3. 4-Hydroxy-3-polyprenylbenzoate <=> 2-Polyprenylphenol. Reaction R04985.
4. 2-Polyprenylphenol <=> 2-Polyprenyl-6-hydroxyphenol. Reaction R08768.
5. 2-Polyprenyl-6-hydroxyphenol <=> 2-Polyprenyl-6-methoxyphenol. 2-Polyprenyl-6-hydroxyphenol + S-Adenosyl-L-methionine <=> 2-Polyprenyl-6-methoxyphenol + S-Adenosyl-L-homocysteine (R08769, EC 2.1.1.222). Catalysed by 2-polyprenyl-6-hydroxyphenyl methylase / 3-demethylubiquinone-9 3-methyltransferase: SPYCW_2426.
6. 2-Polyprenyl-6-methoxyphenol <=> 2-Methoxy-6-all-trans-polyprenyl-1,4-benzoquinol. 2-Polyprenyl-6-methoxyphenol + Oxygen <=> 2-Methoxy-6-all-trans-polyprenyl-1,4-benzoquinol + H2O (R12658, EC 1.14.13.-). Catalysed by 2-octaprenyl-6-methoxyphenol hydroxylase: SPYCW_3459.
7. 2-Methoxy-6-all-trans-polyprenyl-1,4-benzoquinol <=> 5-Methoxy-2-methyl-3-(all-trans-polyprenyl)benzene-1,4-diol. S-Adenosyl-L-methionine + 2-Methoxy-6-all-trans-polyprenyl-1,4-benzoquinol <=> S-Adenosyl-L-homocysteine + 5-Methoxy-2-methyl-3-(all-trans-polyprenyl)benzene-1,4-diol (R09737, EC 2.1.1.201). Catalysed by demethylmenaquinone methyltransferase / 2-methoxy-6-polyprenyl-1,4-benzoquinol methylase: SPYCW_3722.
8. 5-Methoxy-2-methyl-3-(all-trans-polyprenyl)benzene-1,4-diol <=> 3-Demethylubiquinol. Reaction R12067.
9. 3-Demethylubiquinol <=> Ubiquinol. S-Adenosyl-L-methionine + 3-Demethylubiquinol <=> S-Adenosyl-L-homocysteine + Ubiquinol (R12657, EC 2.1.1.64). Catalysed by 2-polyprenyl-6-hydroxyphenyl methylase / 3-demethylubiquinone-9 3-methyltransferase: SPYCW_2426.

Ornithine-ammonia cycle (module M00978, partly present):
1. Ammonia <=> L-Glutamine. ATP + L-Glutamate + Ammonia <=> ADP + Orthophosphate + L-Glutamine (R00253, EC 6.3.1.2). Catalysed by glutamine synthetase: SPYCW_1906, SPYCW_1909, SPYCW_3073.
2. L-Glutamine <=> Carbamoyl phosphate. 2 ATP + L-Glutamine + HCO3- + H2O <=> 2 ADP + Orthophosphate + L-Glutamate + Carbamoyl phosphate (R00575, EC 6.3.5.5). Catalysed by carbamoyl-phosphate synthase large subunit: carB (SPYCW_2469); carbamoyl-phosphate synthase small subunit: SPYCW_2471.
3. Carbamoyl phosphate <=> L-Citrulline. Carbamoyl phosphate + L-Ornithine <=> Orthophosphate + L-Citrulline (R01398, EC 2.1.3.3). Catalysed by ornithine carbamoyltransferase: SPYCW_1270.
4. L-Citrulline <=> N-(L-Arginino)succinate. ATP + L-Citrulline + L-Aspartate <=> AMP + Diphosphate + N-(L-Arginino)succinate (R01954, EC 6.3.4.5). Catalysed by argininosuccinate synthase: argG (SPYCW_0674).
5. N-(L-Arginino)succinate <=> L-Arginine. N-(L-Arginino)succinate <=> Fumarate + L-Arginine (R01086, EC 4.3.2.1). Catalysed by argininosuccinate lyase: argH (SPYCW_2691).
6. L-Arginine <=> CO2 + Ammonia. Reaction R13308.

Phenylalanine biosynthesis, chorismate => phenylpyruvate => phenylalanine (module M00024, partly present):
1. Chorismate <=> Prephenate (R01715, EC 5.4.99.5). Catalysed by chorismate mutase: SPYCW_1156.
2. Prephenate <=> Phenylpyruvate. Prephenate <=> Phenylpyruvate + H2O + CO2 (R01373, EC 4.2.1.51). Catalysed by prephenate dehydratase: SPYCW_0705.
3. Phenylpyruvate <=> L-Phenylalanine. L-Phenylalanine + 2-Oxoglutarate <=> Phenylpyruvate + L-Glutamate (R00694, EC 2.6.1.1, 2.6.1.9). Catalysed by aspartate aminotransferase: SPYCW_2762; histidinol-phosphate aminotransferase: SPYCW_3192.

Pantothenate biosynthesis, valine/L-aspartate => pantothenate (module M00119, partly present):
1. L-Valine <=> 3-Methyl-2-oxobutanoic acid. Reaction R01214 (ilvE2, SPYCW_1762), as in step 5 of module M00019.
2. 3-Methyl-2-oxobutanoic acid <=> 2-Dehydropantoate. 5,10-Methylenetetrahydrofolate + 3-Methyl-2-oxobutanoic acid + H2O <=> Tetrahydrofolate + 2-Dehydropantoate (R01226, EC 2.1.2.11). Catalysed by 3-methyl-2-oxobutanoate hydroxymethyltransferase: panB (SPYCW_0507).
3. 2-Dehydropantoate <=> (R)-Pantoate. Reaction R02472.
4. New starting compound: L-Aspartate <=> beta-Alanine. Reaction R00489.
5. (R)-Pantoate + beta-Alanine <=> Pantothenate. ATP + (R)-Pantoate + beta-Alanine <=> AMP + Diphosphate + Pantothenate (R02473, EC 6.3.2.1). Catalysed by pantoate--beta-alanine ligase: SPYCW_3319.

C10-C20 isoprenoid biosynthesis, bacteria (module M00364, partly present):
1. Dimethylallyl diphosphate + Isopentenyl diphosphate <=> Geranyl diphosphate. Dimethylallyl diphosphate + Isopentenyl diphosphate <=> Diphosphate + Geranyl diphosphate (R01658, EC 2.5.1.1). Catalysed by farnesyl diphosphate synthase: SPYCW_0521.
2. Geranyl diphosphate + Isopentenyl diphosphate <=> trans,trans-Farnesyl diphosphate. Geranyl diphosphate + Isopentenyl diphosphate <=> Diphosphate + trans,trans-Farnesyl diphosphate (R02003, EC 2.5.1.10). Catalysed by farnesyl diphosphate synthase: SPYCW_0521.
3. trans,trans-Farnesyl diphosphate + Isopentenyl diphosphate <=> Geranylgeranyl diphosphate. Reaction R02061.

Lutein biosynthesis, plants, lycopene => lutein (module M01040, partly present):
1. Lycopene <=> delta-Carotene. Reaction R06963.
2. delta-Carotene <=> alpha-Carotene (R06962, EC 5.5.1.19). Catalysed by lycopene beta-cyclase: SPYCW_0242.
3. alpha-Carotene <=> Zeinoxanthin. alpha-Carotene + 2 Reduced ferredoxin + H+ + Oxygen <=> Zeinoxanthin + 2 Oxidized ferredoxin + H2O (R07530, EC 1.14.15.24). Catalysed by beta-carotene 3-hydroxylase: SPYCW_0332.
4. Zeinoxanthin <=> Lutein. Reaction R07531.

Further reactions:
3-Oxo-OPC8-CoA <=> OPC6-CoA. OPC6-CoA + Acetyl-CoA <=> CoA + 3-Oxo-OPC8-CoA (R07891, EC 2.3.1.16). Catalysed by acetyl-CoA acyltransferase: SPYCW_0149, SPYCW_0431.
3-Oxo-OPC6-CoA <=> OPC4-CoA. OPC4-CoA + Acetyl-CoA <=> CoA + 3-Oxo-OPC6-CoA (R07895, EC 2.3.1.16). Catalysed by acetyl-CoA acyltransferase: SPYCW_0149, SPYCW_0431.
3-Oxo-OPC4-CoA <=> (+)-7-Isojasmonic acid CoA. (+)-7-Isojasmonic acid CoA + Acetyl-CoA <=> CoA + 3-Oxo-OPC4-CoA (R07899, EC 2.3.1.16). Catalysed by acetyl-CoA acyltransferase: SPYCW_0149, SPYCW_0431.
Acetyl-CoA <=> Acetoacetyl-CoA. 2 Acetyl-CoA <=> CoA + Acetoacetyl-CoA (R00238, EC 2.3.1.16, 2.3.1.9). Catalysed by acetyl-CoA C-acetyltransferase: fadB (SPYCW_0196), SPYCW_0206, SPYCW_1121, SPYCW_1719, SPYCW_1754, SPYCW_2167, SPYCW_2168, SPYCW_2576, SPYCW_3180; acetyl-CoA acyltransferase: SPYCW_0149, SPYCW_0431.
2-Phosphoglycolate <=> Glycolate. 2-Phosphoglycolate + H2O <=> Glycolate + Orthophosphate (R01334, EC 3.1.3.18). Catalysed by phosphoglycolate phosphatase: SPYCW_1251.
Glycine <=> L-Serine. 5,10-Methylenetetrahydrofolate + Glycine + H2O <=> Tetrahydrofolate + L-Serine (R00945, EC 2.1.2.1). Catalysed by glycine hydroxymethyltransferase: glyA (SPYCW_1141).
Glycine <=> Ammonia. Glycine + Tetrahydrofolate + NAD+ <=> 5,10-Methylenetetrahydrofolate + Ammonia + CO2 + NADH + H+ (R01221, EC 1.4.1.27). Catalysed by glycine cleavage system P protein (glycine dehydrogenase) subunit 1: SPYCW_2188; dihydrolipoyl dehydrogenase: SPYCW_0479; glycine cleavage system T protein (aminomethyltransferase): gcvT (SPYCW_2191); glycine cleavage system H protein: SPYCW_2190.
Demethylmenaquinol <=> Menaquinol. Demethylmenaquinol + S-Adenosyl-L-methionine <=> Menaquinol + S-Adenosyl-L-homocysteine (R09736, EC 2.1.1.163). Catalysed by demethylmenaquinone methyltransferase / 2-methoxy-6-polyprenyl-1,4-benzoquinol methylase: SPYCW_3722.
D-Fructose 6-phosphate <=> D-Mannose 6-phosphate. D-Mannose 6-phosphate <=> D-Fructose 6-phosphate (R00772, EC 5.3.1.8). Catalysed by mannose-6-phosphate isomerase: SPYCW_1669.
D-Mannose 6-phosphate <=> D-Mannose 1-phosphate (R01818, EC 5.4.2.8). Catalysed by phosphomannomutase: SPYCW_3321.
D-Mannose 1-phosphate <=> GDP-mannose. GTP + D-Mannose 1-phosphate <=> Diphosphate + GDP-mannose (R00885, EC 2.7.7.13). Catalysed by mannose-1-phosphate guanylyltransferase: SPYCW_1211.
Glycine <=> 5-Aminolevulinate. Succinyl-CoA + Glycine <=> 5-Aminolevulinate + CoA + CO2 (R00830, EC 2.3.1.37). Catalysed by 5-aminolevulinate synthase: hemA (SPYCW_1808).
Anthraniloyl-CoA <=> 2-Methylquinolin-4-ol. Anthraniloyl-CoA + 2 Malonyl-CoA <=> 2-Methylquinolin-4-ol + 3 CO2 + 3 CoA (R12049, EC 2.3.1.-). Catalysed by acyl carrier protein: SPYCW_0554, acpP (SPYCW_1069).
Indoleglycerol phosphate <=> Indole. Indoleglycerol phosphate <=> Indole + D-Glyceraldehyde 3-phosphate (R02340, EC 4.2.1.20). Catalysed by tryptophan synthase alpha chain: trpA.
L-Methionine <=> S-Adenosyl-L-methionine. Orthophosphate + Diphosphate + S-Adenosyl-L-methionine <=> ATP + L-Methionine + H2O (R00177, EC 2.5.1.6). Catalysed by S-adenosylmethionine synthetase: SPYCW_0238.
Canthaxanthin <=> Phoenicoxanthin. Canthaxanthin + 2 Reduced ferredoxin + H+ + Oxygen <=> Phoenicoxanthin + 2 Oxidized ferredoxin + H2O (R07568, EC 1.14.15.24). Catalysed by beta-carotene 3-hydroxylase: SPYCW_0332.
Phoenicoxanthin <=> Astaxanthin. Phoenicoxanthin + 2 Reduced ferredoxin + H+ + Oxygen <=> Astaxanthin + 2 Oxidized ferredoxin + H2O (R07572, EC 1.14.15.24). Catalysed by beta-carotene 3-hydroxylase: SPYCW_0332.
L-Arogenate <=> L-Tyrosine. L-Arogenate + NAD+ <=> L-Tyrosine + CO2 + NADH + H+ (R00732, EC 1.3.1.43). Catalysed by cyclohexadieny/prephenate dehydrogenase: SPYCW_3191.
L-Arogenate <=> L-Phenylalanine. L-Arogenate <=> L-Phenylalanine + H2O + CO2 (R00691, EC 4.2.1.51). Catalysed by prephenate dehydratase: SPYCW_0705.
